Phenylalanine metabolism in Cronobacter sakazakii ATCC BAA-894
Subsystem of AGORA 1.03 Cronobacter sakazakii ATCC BAA-894, a genome-scale metabolic model of Cronobacter sakazakii ATCC BAA-894. It holds 14 reactions and 21 genes.

- D-Erythrose 4-phosphate + H2O + Phosphoenolpyruvate -> 2-Dehydro-3-deoxy-D-arabino-heptonate 7-phosphate + phosphate in the cytosol. 3-deoxy-D-arabino-heptulosonate 7-phosphate synthetase (EC 2.5.1.54), encoded by (g.683.peg.966 or g.683.peg.1873 or g.683.peg.3255) and unknown genes.
- 2-Dehydro-3-deoxy-D-arabino-heptonate 7-phosphate -> 3-Dehydroquinate + phosphate in the cytosol. 3-dehydroquinate synthase (EC 4.2.3.4), encoded by g.683.peg.3292.
- 3-Dehydroquinate -> 3-Dehydroshikimate + H2O in the cytosol. 3-dehydroquinate dehydratase, irreversible (EC 4.2.1.10), encoded by g.683.peg.2291.
- 3-Dehydroshikimate + H+ + NADPH <-> NADP+ + Shikimate in the cytosol. shikimate dehydrogenase (EC 1.1.1.25, 1.1.1.282), encoded by g.683.peg.3072.
- ATP + Shikimate -> ADP + H+ + Shikimate 5-phosphate in the cytosol. shikimate kinase (EC 2.7.1.71), encoded by 290339.8.peg.2604 or 290339.8.peg.3877.
- Phosphoenolpyruvate + Shikimate 5-phosphate <-> 5-O-(1-Carboxyvinyl)-3-phosphoshikimate + phosphate in the cytosol. 3-phosphoshikimate 1-carboxyvinyltransferase (EC 2.5.1.19), encoded by 290339.8.peg.2165.
- 5-O-(1-Carboxyvinyl)-3-phosphoshikimate -> chorismate + phosphate in the cytosol. chorismate synthase (EC 4.2.3.5), encoded by 290339.8.peg.786.
- chorismate -> Prephenate in the cytosol. chorismate mutase (EC 5.4.99.5), encoded by 290339.8.peg.579 or 290339.8.peg.581.
- L-Arogenate + Oxaloacetate <-> L-aspartate(1-) + Prephenate in the cytosol. L-arogenate:2-oxoglutarate aminotransferase, encoded by 290339.8.peg.1062 or 290339.8.peg.1312 or 290339.8.peg.2144 or 290339.8.peg.2516 or 290339.8.peg.4012 or 290339.8.peg.89.
- H+ + Prephenate -> CO2 + H2O + keto-phenylpyruvate in the cytosol. prephenate dehydratase (EC 4.2.1.51, 4.2.1.91), encoded by 290339.8.peg.581.
- 2-Oxoglutarate + L-phenylalanine <-> L-glutamate(1-) + keto-phenylpyruvate in the cytosol. Phenylalanine Transaminase (EC 2.6.1.1, 2.6.1.5, 2.6.1.57), encoded by 290339.8.peg.1062.
- O2 + keto-phenylpyruvate -> 2-Hydroxyphenylacetate + CO2 in the cytosol. Phenylpyruvate:Oxygen Oxidoreductase (Hydroxylating, Decarboxylating) (EC 1.13.11.27), encoded by g.683.peg.4014 or g.683.peg.4014.
- H+ + L-phenylalanine -> CO2 + 2-phenylethanaminium in the cytosol. L-Phenylalanine Carboxy-Lyase (EC 4.1.1.28, 4.1.1.53), encoded by g.683.peg.2263.
- Pyrroloquinoline-quinone + Quinate -> 3-Dehydroquinate + Reduced pyrroloquinoline-quinone in the cytosol. Quinate:pyrroloquinoline-quinone 5-oxidoreductase (EC 1.1.5.8, 1.1.99.25), encoded by g.683.peg.1807.